A KEGG organism pathway
Organism: Chryseobacterium sp. T16E-39 (Prokaryotes > Bacteria > Bacteroidota > Chryseobacterium)
Genes are placed on KEGG's reference pathway by orthology. The organism may not use every step.

Reactions
* Delta7-Avenasterol => 5-Dehydroavenasterol. Delta7-Avenasterol + 2 Ferrocytochrome b5 + Oxygen + 2 H+ <=> 5-Dehydroavenasterol + 2 Ferricytochrome b5 + 2 H2O (R07486, EC 1.14.19.20). Catalysed by Delta7-sterol 5-desaturase: CEY12_01120.
* Episterol => 5-Dehydroepisterol. Episterol + 2 Ferrocytochrome b5 + Oxygen + 2 H+ <=> 5-Dehydroepisterol + 2 Ferricytochrome b5 + 2 H2O (R07491, EC 1.14.19.20). Catalysed by Delta7-sterol 5-desaturase: CEY12_01120.
* Lathosterol => 7-Dehydrocholesterol. Lathosterol + 2 Ferrocytochrome b5 + Oxygen + 2 H+ <=> 7-Dehydrocholesterol + 2 Ferricytochrome b5 + 2 H2O (R07215, EC 1.14.19.20). Catalysed by Delta7-sterol 5-desaturase: CEY12_01120.
* Episterol => 5,7,24(28)-Ergostatrienol. Episterol + 2 Ferrocytochrome b5 + Oxygen + 2 H+ <=> 5,7,24(28)-Ergostatrienol + 2 Ferricytochrome b5 + 2 H2O (R07505). Catalysed by Delta7-sterol 5-desaturase: CEY12_01120.

The pathway described above: Steroid biosynthesis - Chryseobacterium sp. T16E-39
KEGG pathway chry00100
Class: Metabolism > Lipid metabolism
